One subsystem of Path2Models BMID000000141906, a genome-scale metabolic model of Aggregatibacter actinomycetemcomitans serotype C (strain D11S-1): 2 reactions and 1 gene.
The model assigns no subsystems; reactions are grouped by the KEGG pathway of their KEGG reaction, so a group may be only a fragment of its pathway. Arrows are two-way because the pipeline did not curate directions.

reaction | equation | compartment | EC | gene rule | PMID
(N-Acetylneuraminyl)-galactosylglucosylceramide N-acetylgalactosaminyltransferase | H(+) + UDP + beta-D-GalNAc-(1->4)-[alpha-Neu5Ac-(2->3)]-beta-D-Gal-(1->4)-beta-D-Glc-(1<->1')-Cer ⇌ UDP-N-acetyl-alpha-D-galactosamine + alpha-N-acetylneuraminyl-(2->3)-alpha-D-galactosyl-(1->4)-beta-D-glucosyl-(1<->1)-ceramide | intracellular | 2.4.1.165, 2.4.1.92 | D11S_0869 | -
N-Acetyl-D-galactosaminyl-(N-acetylneuraminyl)-D-galactosyl-D- glucosylceramide N-acetylhexosaminohydrolase | H2O + beta-D-GalNAc-(1->4)-[alpha-Neu5Ac-(2->3)]-beta-D-Gal-(1->4)-beta-D-Glc-(1<->1')-Cer ⇌ N-acetyl-D-galactosamine + alpha-N-acetylneuraminyl-(2->3)-alpha-D-galactosyl-(1->4)-beta-D-glucosyl-(1<->1)-ceramide | intracellular | 3.2.1.52 | D11S_0869 | -

Subsystem: Glycosphingolipid biosynthesis - ganglio series